AGORA2 Streptococcus agalactiae GB00247: Nucleotide interconversion
Organism: Streptococcus agalactiae GB00247
70 reactions and 49 genes.

1. 2,3-Cyclic UMP 3-nucleotidohydrolase, EC 3.1.4.16
   2,3-cyclic UMP(1-) + H2O -> 3-UMP(2-) + H+  (cytosol)
   Genes: WP_000033934.1 or SAG0321_RS111060
   MetaNetX MNXR34

2. 2,3-Cyclic CMP 3-nucleotidohydrolase, EC 3.1.4.16
   2,3-Cyclic CMP + H2O -> 3-cmp + H+  (cytosol)
   Genes: SAG0321_RS111060 or WP_000033934.1
   MetaNetX MNXR35

3. 2,3-Cyclic AMP 3-nucleotidohydrolase, EC 3.1.4.16
   2,3-Cyclic AMP + H2O -> 3-AMP(2-) + H+  (cytosol)
   Genes: WP_000033934.1 or SAG0321_RS111060
   MetaNetX MNXR36

4. 2,3-Cyclic GMP 3-nucleotidohydrolase, EC 3.1.4.16
   2,3-Cyclic GMP + H2O -> 3-GMP + H+  (cytosol)
   Genes: SAG0321_RS111060 or WP_000033934.1
   MetaNetX MNXR37

5. Adenylate Kinase, EC 2.7.4.3
   AMP + ATP <-> 2 ADP  (cytosol)
   Genes: 1154912.3.252_17.peg
   Rhea 12976; KEGG R00127; MetaNetX MNXR95450

6. Adentylate Kinase (GTP), EC 2.7.4.10, 2.7.4.4
   AMP + GTP <-> ADP + GDP  (cytosol)
   Genes: 1154912.3.252_17.peg
   MetaNetX MNXR95452

7. Adenylate Cyclase, EC 4.6.1.1
   ATP -> 3,5-cyclic AMP(1-) + Diphosphate  (cytosol)
   Genes: (WP_000149079.1 or SAG0321_RS113730) or (SAG0321_RS113730 or WP_000149079.1)
   Rhea 15392; KEGG R00089; MetaNetX MNXR95444

8. ADPribose Diphosphatase, EC 3.6.1.13
   ADPribose + H2O -> AMP + 2 H+ + alpha-D-Ribose 5-phosphate  (cytosol)
   Genes: QOR44_RS07540 or SAG0321_RS115615
   MetaNetX MNXR95480

9. 3, 5-Bisphosphate Nucleotidase, EC 3.1.3.7, 3.1.3.97
   H2O + adenosine 3,5-bismonophosphate(4-) -> AMP + phosphate  (cytosol)
   Rhea 10043; KEGG R00188; MetaNetX MNXR96321

10. ATPcytidine 5-Phosphotransferase, EC 2.7.1.213, 2.7.1.48
   ATP + Cytidine -> ADP + CMP + H+  (cytosol)
   Genes: SAG0321_RS112495 or udk
   Rhea 24677; KEGG R00513; MetaNetX MNXR97041

11. cytidine kinase (GTP), EC 2.7.1.213, 2.7.1.48
   Cytidine + GTP -> CMP + GDP + H+  (cytosol)
   Genes: SAG0321_RS112495 or udk
   Rhea 28165; KEGG R00517; MetaNetX MNXR97042

12. Cytidylate Kinase (CMP), EC 2.7.4.14, 2.7.4.25
   ATP + CMP <-> ADP + CDP  (cytosol)
   Genes: SAG0321_RS110530 or WP_001084715.1
   Rhea 11603; KEGG R00512; MetaNetX MNXR97047

13. adenylate kinase (CTP)
   AMP + CTP <-> ADP + CDP  (cytosol)
   Genes: 1154912.3.252_17.peg

14. Nucleoside-Diphosphate Kinase (ATP:CDP), EC 2.7.4.6
   ATP + CDP <-> ADP + CTP  (cytosol)
   Genes: SAG0321_RS112840 or ndk
   Rhea 25240; KEGG R00570; MetaNetX MNXR101936

15. ribonucleoside-triphosphate reductase (CTP), EC 1.17.4.2
   CTP + Reduced thioredoxin -> dCTP + H2O + Oxidized thioredoxin  (cytosol)
   Genes: SAG0321_RS118290
   KEGG R02022; MetaNetX MNXR104076

16. adenylate kinase (dCTP)
   AMP + dCTP <-> ADP + dCDP  (cytosol)
   Genes: 1154912.3.252_17.peg

17. Cytidylate Kinase (dCMP), EC 2.7.4.13, 2.7.4.14, 2.7.4.25
   ATP + dCMP <-> ADP + dCDP  (cytosol)
   Genes: WP_001084715.1 or SAG0321_RS110530
   Rhea 25097; KEGG R01665; MetaNetX MNXR97053

18. Nucleoside-Diphosphate Kinase (ATP:dCDP), EC 2.7.4.6
   ATP + dCDP <-> ADP + dCTP  (cytosol)
   Genes: SAG0321_RS112840 or ndk
   Rhea 27681; KEGG R02326; MetaNetX MNXR101939

19. Ribonucleoside-Diphosphate Reductase (CDP), EC 1.17.4.1
   CDP + Reduced thioredoxin -> dCDP + H2O + Oxidized thioredoxin  (cytosol)
   Genes: (SAG0321_RS111065 or SAG0321_RS117355) and (SAG0321_RS117360 or SAG0321_RS112460) and (SAG0321_RS112455 or SAG0321_RS117350)
   KEGG R02024; MetaNetX MNXR104064

20. Deoxyuridine Kinase (ATP:Deoxyuridine), EC 2.7.1.145, 2.7.1.21
   ATP + Deoxyuridine -> ADP + dUMP + H+  (cytosol)
   Genes: QOR44_RS05390 or SAG0321_RS113645
   Rhea 28209; KEGG R02099; MetaNetX MNXR97817

21. Thymidylate Synthase, EC 2.1.1.45
   dUMP + 5,10-Methylenetetrahydrofolate -> 7,8-Dihydrofolate + dTMP  (cytosol)
   Genes: 1154912.3.298_20.peg
   KEGG R02101; MetaNetX MNXR104889

22. DTMP Kinase, EC 2.7.4.12, 2.7.4.13, 2.7.4.9
   ATP + dTMP -> ADP + dTDP  (cytosol)
   Genes: WP_000715592.1 or SAG0321_RS115460
   Rhea 13520; KEGG R02094; MetaNetX MNXR97804

23. adenylate kinase (dTTP)
   AMP + dTTP <-> ADP + dTDP  (cytosol)
   Genes: 1154912.3.252_17.peg

24. Nucleoside-Diphosphate Kinase (ATP:dTDP), EC 2.7.4.6
   ATP + dTDP <-> ADP + dTTP  (cytosol)
   Genes: SAG0321_RS112840 or ndk
   Rhea 27685; KEGG R02093; MetaNetX MNXR101937

25. ATP:dUMP Phosphotransferase, EC 3.2.1.18
   ATP + dUMP <-> ADP + dUDP  (cytosol)
   Genes: gmk or SAG0321_RS116730
   MetaNetX MNXR70065

26. adenylate kinase (dUTP)
   AMP + dUTP <-> ADP + dUDP  (cytosol)
   Genes: 1154912.3.252_17.peg

27. Nucleoside-Diphosphate Kinase (ATP:dUDP), EC 2.7.4.6
   ATP + dUDP <-> ADP + dUTP  (cytosol)
   Genes: SAG0321_RS112840 or ndk
   Rhea 28585; KEGG R02331; MetaNetX MNXR101938

28. Deoxyuridine Phosphorylase, EC 2.4.2.1, 2.4.2.2, 2.4.2.3, 2.4.2.4
   Deoxyuridine + phosphate <-> 2-Deoxy-D-ribose 1-phosphate + uracil  (cytosol)
   Genes: (SAG0321_RS117420 or SAG0321_RS117430) or (deoD or WP_000173383.1)
   Rhea 22827; KEGG R02484; MetaNetX MNXR97818

29. Nucleoside-Diphosphate Kinase (ATP:GDP), EC 2.7.4.6
   ATP + GDP <-> ADP + GTP  (cytosol)
   Genes: SAG0321_RS112840 or ndk
   Rhea 27689; KEGG R00330; MetaNetX MNXR96119

30. Nucleoside-Diphosphate Kinase (ATP:DIDP), EC 2.7.4.6
   ATP + dIDP <-> ADP + dITP(4-)  (cytosol)
   Genes: ndk
   Rhea 30942; KEGG R03530; MetaNetX MNXR101934

31. Nucleoside-Diphosphate Kinase (ATP:UDP), EC 2.7.4.6
   ATP + UDP <-> ADP + UTP  (cytosol)
   Genes: 1154912.3.1451_16.peg
   Rhea 25101; KEGG R00156; MetaNetX MNXR101935

32. CTP Synthase (NH3), EC 6.3.4.2
   ATP + Ammonium + UTP -> ADP + CTP + 2 H+ + phosphate  (cytosol)
   Genes: SAG0321_RS116255 or (WP_000514054.1 or SAG0321_RS116345)
   Rhea 16600; KEGG R00571; MetaNetX MNXR96944

33. UTPcytidine 5-phosphotransferase, EC 2.7.1.48
   Cytidine + UTP -> CMP + H+ + UDP  (cytosol)
   Genes: SAG0321_RS112495 or udk
   MetaNetX MNXR73672

34. ribonucleoside-triphosphate reductase (UTP), EC 1.17.4.2
   Reduced thioredoxin + UTP -> dUTP + H2O + Oxidized thioredoxin  (cytosol)
   Genes: SAG0321_RS118290
   KEGG R02023; MetaNetX MNXR104079

35. Uridine triphosphate:AMP phosphotransferase, EC 2.7.4.10
   AMP + UTP <-> ADP + UDP  (cytosol)
   Genes: 1154912.3.252_17.peg
   MetaNetX MNXR73615

36. ATP:nucleoside-phosphate phosphotransferase
   ATP + Nucleoside phosphate <-> ADP + Nucleoside diphosphate  (cytosol)
   Genes: gmk or SAG0321_RS116730

37. 5-Nucleotidase (AMP), EC 3.1.3.5
   AMP + H2O -> Adenosine + phosphate  (cytosol)
   Genes: SAG0321_RS118590
   Rhea 29378; KEGG R00183; MetaNetX MNXR102037

38. Adenosine Kinase, EC 2.7.1.20, 2.7.1.74
   Adenosine + ATP -> ADP + AMP + H+  (cytosol)
   Genes: SAG0321_RS115810 or WP_000930248.1
   Rhea 20827; KEGG R00185; MetaNetX MNXR95456

39. Purine-Nucleoside Phosphorylase (Adenosine), EC 2.4.2.1
   Adenosine + phosphate <-> Adenine + alpha-D-Ribose 1-phosphate  (cytosol)
   Genes: (SAG0321_RS117420 or SAG0321_RS117430) or (WP_000173383.1 or deoD)
   Rhea 27645; KEGG R01561; MetaNetX MNXR103343

40. Purine-Nucleoside Phosphorylase (Xanthosine), EC 2.4.2.-, 2.4.2.1
   phosphate + xanthosine <-> alpha-D-Ribose 1-phosphate + Xanthine  (cytosol)
   Genes: (SAG0321_RS117420 or SAG0321_RS117430) or (WP_000173383.1 or deoD)
   Rhea 27641; KEGG R02297; MetaNetX MNXR103349

41. Ribonucleoside-Diphosphate Reductase (ADP), EC 1.17.4.1
   ADP + Reduced thioredoxin -> dADP + H2O + Oxidized thioredoxin  (cytosol)
   Genes: (SAG0321_RS117355 or SAG0321_RS111065) and (SAG0321_RS117360 or SAG0321_RS112460) and (SAG0321_RS117350 or SAG0321_RS112455)
   KEGG R02017; MetaNetX MNXR104060

42. adenylate kinase (dATP)
   AMP + dATP <-> ADP + dADP  (cytosol)
   Genes: 1154912.3.252_17.peg

43. guanylate kinase (GMPdATP), EC 2.7.4.8
   dATP + GMP <-> dADP + GDP  (cytosol)
   Genes: SAG0321_RS116730 or gmk
   MetaNetX MNXR69139

44. Nucleoside-Diphosphate Kinase (ATP:dADP), EC 2.7.4.6
   ATP + dADP <-> ADP + dATP  (cytosol)
   Genes: SAG0321_RS112840 or ndk
   Rhea 27677; KEGG R01137; MetaNetX MNXR101940

45. ATP:AMP Phosphotransferase Ec:2.7.4.11
   ATP + dAMP(2-) <-> ADP + dADP  (cytosol)
   Genes: SAG0321_RS118715 or WP_001050420.1
   MetaNetX MNXR68634

46. Ribonucleoside-Diphosphate Reductase (GDP), EC 1.17.4.1
   GDP + Reduced thioredoxin -> dGDP + H2O + Oxidized thioredoxin  (cytosol)
   Genes: (SAG0321_RS112460 or SAG0321_RS117360) and (SAG0321_RS117355 or SAG0321_RS111065) and (SAG0321_RS117350 or SAG0321_RS112455)
   KEGG R02019; MetaNetX MNXR104062

47. adenylate kinase (dGTP)
   AMP + dGTP <-> ADP + dGDP  (cytosol)
   Genes: 1154912.3.252_17.peg

48. Deoxyguanylate Kinase (dGMP:ATP), EC 2.7.4.12, 2.7.4.13, 2.7.4.8
   ATP + dGMP <-> ADP + dGDP  (cytosol)
   Genes: (gmk or SAG0321_RS116730) or (SAG0321_RS116730 or gmk)
   Rhea 12700; KEGG R02090; MetaNetX MNXR97320

49. Nucleoside-Diphosphate Kinase (ATP:dGDP), EC 2.7.4.6
   ATP + dGDP <-> ADP + dGTP  (cytosol)
   Genes: SAG0321_RS112840 or ndk
   Rhea 27693; KEGG R01857; MetaNetX MNXR96118

50. Nucleoside triphosphate tripolyhydrolase, EC 3.1.5.1
   dGTP + H2O -> Deoxyguanosine + triphosphate(5-)  (cytosol)
   Genes: SAG0321_RS119540
   MetaNetX MNXR69563

51. ATP:Deoxyguanosine 5-Phosphotransferase, EC 2.7.1.113
   ATP + Deoxyguanosine -> ADP + dGMP + H+  (cytosol)
   Genes: ((SAG0321_RS114260 or WP_000909526.1) and SAG0321_RS114260) or SAG0321_RS114260
   MetaNetX MNXR1527

52. 5-Nucleotidase (dGMP), EC 3.1.3.5, 3.1.3.89
   dGMP + H2O -> Deoxyguanosine + phosphate  (cytosol)
   Genes: SAG0321_RS118590
   Rhea 29382; KEGG R01968; MetaNetX MNXR102038

53. adenylate kinase (Inorganic triphosphate), EC 2.7.4.3
   AMP + triphosphate(5-) <-> ADP + Diphosphate  (cytosol)
   Genes: SAG0321_RS118715 or WP_001050420.1
   MetaNetX MNXR480

54. Ribonucleoside-Diphosphate Reductase (UDP), EC 1.17.4.1
   Reduced thioredoxin + UDP -> dUDP + H2O + Oxidized thioredoxin  (cytosol)
   Genes: (SAG0321_RS112455 or SAG0321_RS117350) and (SAG0321_RS117355 or SAG0321_RS111065) and (SAG0321_RS112460 or SAG0321_RS117360)
   KEGG R02018; MetaNetX MNXR104066

55. ribonucleoside-triphosphate reductase (ATP), EC 1.17.4.2
   ATP + Reduced thioredoxin -> dATP + H2O + Oxidized thioredoxin  (cytosol)
   Genes: SAG0321_RS118290
   KEGG R02014; MetaNetX MNXR104070

56. ribonucleoside-triphosphate reductase (GTP), EC 1.17.4.2
   GTP + Reduced thioredoxin -> dGTP + H2O + Oxidized thioredoxin  (cytosol)
   Genes: SAG0321_RS118290
   KEGG R02020; MetaNetX MNXR104073

57. Thymidine Kinase (ATP:Thymidine), EC 2.7.1.145, 2.7.1.21
   ATP + Thymidine -> ADP + dTMP + H+  (cytosol)
   Genes: QOR44_RS05390 or SAG0321_RS113645
   KEGG R01567; MetaNetX MNXR104885

58. UMP Kinase, EC 2.7.4.14, 2.7.4.22, 2.7.4.4
   ATP + UMP <-> ADP + UDP  (cytosol)
   Genes: (SAG0321_RS118715 or WP_001050420.1) or (gmk or SAG0321_RS116730)
   KEGG R00158; MetaNetX MNXR105118

59. Adenylosuccinate Synthase, EC 6.3.4.4
   L-aspartate + GTP + IMP -> N6-(1,2-Dicarboxyethyl)-AMP + GDP + 2 H+ + phosphate  (cytosol)
   Genes: 1154912.3.1150.peg
   Rhea 15756; KEGG R01135; MetaNetX MNXR95495

60. ITPcytidine 5-phosphotransferase, EC 2.7.4.14
   Cytidine + ITP(3-) -> CMP + H+ + IDP(3-)  (cytosol)
   Genes: SAG0321_RS110530 or WP_001084715.1
   MetaNetX MNXR73711

61. Nucleoside-Diphosphate Kinase (ATP:IDP), EC 2.7.4.6
   ATP + IDP(3-) <-> ADP + ITP(3-)  (cytosol)
   Genes: SAG0321_RS112840 or ndk
   Rhea 30350; KEGG R00722; MetaNetX MNXR101941

62. Deoxyadenosine Deaminase, EC 3.5.4.4
   2-deoxyadenosine + H2O + H+ -> Deoxyinosine + Ammonium  (cytosol)
   Genes: WP_000189639.1 or SAG0321_RS119665
   Rhea 28193; KEGG R02556; MetaNetX MNXR97076

63. Deoxyadenosine Kinase, EC 2.7.1.145, 2.7.1.74, 2.7.1.76
   ATP + 2-deoxyadenosine -> ADP + dAMP(2-) + H+  (cytosol)
   Genes: (WP_000909526.1 or SAG0321_RS114260) and SAG0321_RS114260
   Rhea 23455; KEGG R02089; MetaNetX MNXR97079

64. 5-Nucleotidase (dAMP), EC 3.1.3.5, 3.1.3.89
   dAMP(2-) + H2O -> 2-deoxyadenosine + phosphate  (cytosol)
   Genes: SAG0321_RS118590
   Rhea 29374; KEGG R02088; MetaNetX MNXR102036

65. Guanylate Kinase (GMP:ATP), EC 2.7.4.8
   ATP + GMP <-> ADP + GDP  (cytosol)
   Genes: (gmk or SAG0321_RS116730) or (SAG0321_RS116730 or gmk)
   Rhea 20783; KEGG R00332; MetaNetX MNXR100144

66. GMP Reductase, EC 1.7.1.7
   GMP + 2 H+ + NADPH -> IMP + NADP+ + Ammonium  (cytosol)
   Genes: 1154912.3.1270.peg
   Rhea 17188; KEGG R01134; MetaNetX MNXR100382

67. IMP Dehydrogenase, EC 1.1.1.205
   H2O + IMP + NAD+ -> H+ + NADH + Xanthosine 5-phosphate  (cytosol)
   Genes: 1154912.3.1391_19.peg
   Rhea 11711; KEGG R01130; MetaNetX MNXR100830

68. GMP Synthase, EC 6.3.5.2
   ATP + L-glutamine + H2O + Xanthosine 5-phosphate -> AMP + L-glutamate + GMP + 2 H+ + Diphosphate  (cytosol)
   Genes: 1154912.3.428_17.peg
   Rhea 11683; KEGG R01231; MetaNetX MNXR100384

69. 5-Nucleotidase (GMP), EC 3.1.3.5
   GMP + H2O -> Guanosine + phosphate  (cytosol)
   Genes: SAG0321_RS118590
   Rhea 27717; KEGG R01227; MetaNetX MNXR100381

70. 5-Nucleotidase (XMP), EC 3.1.3.5
   H2O + Xanthosine 5-phosphate -> phosphate + xanthosine  (cytosol)
   Genes: SAG0321_RS118590
   Rhea 28533; KEGG R02719; MetaNetX MNXR102029